Zeatin biosynthesis in Morganella morganii subsp. morganii KT
Subsystem of Path2Models BMID000000142651, a genome-scale metabolic model of Morganella morganii subsp. morganii KT. It holds 1 reaction and 1 gene.
The model assigns no subsystems; reactions are grouped by the KEGG pathway of their KEGG reaction, so a group may be only a fragment of its pathway. Arrows are two-way because the pipeline did not curate directions.

1. delta2-isopentenyl-diphosphate:tRNA isopentenyltransferase (MNXR59223_i), EC 2.5.1.75, 2.5.1.8
   Dimethylallyl diphosphate + polynucleotide ⇌ diphosphate(3-) + tRNA containing 6-isopentenyladenosine  (intracellular)
   Genes: MU9_216
   KEGG R01122